Glutamate metabolism in Eubacterium cylindroides T2-87
Subsystem of AGORA 1.03 Eubacterium cylindroides T2-87, a genome-scale metabolic model of Eubacterium cylindroides T2-87. It holds 5 reactions and 8 genes.

reaction | equation | compartment | EC | gene rule | PMID
GLUR: glutamate racemase | D-Glutamate ⇌ L-glutamate(1-) | cytosol | 5.1.1.3 | g.3100.peg.1757 | -
GLNS: Glutamine Synthetase | ATP + L-glutamate(1-) + Ammonium → ADP + L-glutamine + H+ + phosphate | cytosol | 6.3.1.2 | g.3100.peg.173 or g.3100.peg.1034 | -
GLUOX: L-Glutamate:NADP+ oxidoreductase (transaminating) | 2 L-glutamate(1-) + NADP+ ⇌ 2-Oxoglutarate + L-glutamine + H+ + NADPH | cytosol | - | (g.3100.peg.1596 or g.3100.peg.285) and (g.3100.peg.288 or g.3100.peg.1629) | -
GLUDy: glutamate dehydrogenase (NADP) | L-glutamate(1-) + H2O + NADP+ ⇌ 2-Oxoglutarate + H+ + NADPH + Ammonium | cytosol | 1.4.1.13, 1.4.1.3, 1.4.1.4 | g.3100.peg.513 | -
GLUSy: glutamate synthase (NADPH) | 2-Oxoglutarate + L-glutamine + H+ + NADPH → 2 L-glutamate(1-) + NADP+ | cytosol | 1.4.1.13 | (g.3100.peg.288 or g.3100.peg.285 or g.3100.peg.1596) and g.3100.peg.1629 | -

Genes: g.3100.peg.173, g.3100.peg.1034, g.3100.peg.513, g.3100.peg.1596, g.3100.peg.285, g.3100.peg.288, g.3100.peg.1629, g.3100.peg.1757